One subsystem of Generated by homology with MetaCyc database (JunGeng/Microbiota-D3), a genome-scale metabolic model of Fusobacterium mortiferum ATCC 9817: 6 reactions and 6 genes.

reaction | equation | compartment | EC | gene rule | PMID
UDP-N-acetylglucosamine acyltransferase | HMA + UDP-N-acetyl-alpha-D-glucosamine → Acyl carrier protein + UDP-3-O-[(3R)-3-hydroxymyristoyl]-N-acetyl-alpha-D-glucosamine | system | 2.3.1.129 | lpxA | -
UDP-3-O-acyl-N-acetylglucosamine deacetylase | UDP-3-O-[(3R)-3-hydroxymyristoyl]-N-acetyl-alpha-D-glucosamine + H2O → acetate + UDP-3-O-(3-hydroxymyristoyl)-alpha-D-glucosamine | system | 3.5.1.108 | lpxC | -
UDP-3-O-(3-hydroxymyristoyl)glucosamine N-acyltransferase | HMA + UDP-3-O-(3-hydroxymyristoyl)-alpha-D-glucosamine → Acyl carrier protein + UDP-2-N,3-O-bis[(3R)-3-hydroxytetradecanoyl]-alpha-D-glucosamine + H+ | system | 2.3.1.191 | lpxD | -
UDP-2,3-diacylglucosamine diphosphatase | UDP-2-N,3-O-bis[(3R)-3-hydroxytetradecanoyl]-alpha-D-glucosamine + H2O → lipid X + 2 H+ + UMP | system | 3.6.1.54 | C4N19_RS12500 | -
lipid A disaccharide synthase | lipid X + UDP-2-N,3-O-bis[(3R)-3-hydroxytetradecanoyl]-alpha-D-glucosamine → lipid A disaccharide (E. coli) + H+ + UDP | system | 2.4.1.182 | lpxB | -
tetraacyldisaccharide 4'-kinase | ATP + lipid A disaccharide (E. coli) → ADP + lipid IVA + H+ | system | 2.7.1.130 | lpxK | -

Genes: lpxA, lpxD, lpxC, lpxK, C4N19_RS12500, lpxB

Subsystem: lipid IVA biosynthesis